One subsystem of iCN718 strain model 470.1866, a genome-scale metabolic model of Acinetobacter baumannii strain 470.1866: 11 reactions and 27 genes.

1. Phenylalanine transaminase, EC 2.6.1.1, 2.6.1.5, 2.6.1.57
   2-Oxoglutarate + L-Phenylalanine <-> L-Glutamate + Phenylpyruvate  (cytosol)
   Genes: ABAYE0951 or ABAYE3130 or ABAYE3795

2. Phenylpyruvate:oxygen oxidoreductase (hydroxylating,decarboxylating), EC 1.13.11.27
   O2 + Phenylpyruvate -> 2-Hydroxyphenylacetate + CO2  (cytosol)
   Genes: ABAYE0064

3. FLAVO3
   2-Hydroxyphenylacetate <-> 3-4-Dihydroxyphenylacetate  (cytosol)
   Genes: ABAYE0129 or ABAYE0435 or ABAYE2606 or ABAYE2614

4. N-Benzoylglycine amidohydrolase, EC 3.5.1.32
   N-Benzoylglycine + H2O <-> Benzoate + Glycine  (cytosol)
   Genes: ABAYE3086

5. GCN5
   CoA + Phenylacetylglycine <-> Glycine + Phenylacetyl-CoA  (cytosol)
   Genes: ABAYE0497 or ABAYE0625 or ABAYE1513 or ABAYE1675 or ABAYE1715 or ABAYE2153 or ABAYE2367 or ABAYE2457 or ABAYE2483 or ABAYE3572 or ABAYE3588 or ABAYE3697

6. Phenylacetate-CoA ligase, EC 6.2.1.30
   ATP C10H12N5O13P3 + CoA + Phenylacetic acid <-> AMP C10H12N5O7P + Phenylacetyl-CoA + Diphosphate  (cytosol)
   Genes: ABAYE2366

7. AOP
   L-Phenylalanine <-> 2 Phenylacetamide C8H9NO  (cytosol)
   Genes: ABAYE0619

8. Amidase, EC 3.5.1.11, 3.5.1.4
   H2O + 2 Phenylacetamide C8H9NO <-> Ammonium + Phenylacetic acid  (cytosol)
   Genes: ABAYE1700 or ABAYE2422

9. Aldehyde dehydrogenase (phenylacetaldehyde, NAD), EC 1.2.1.39, 1.2.1.5
   H2O + NAD+ + Phenylacetaldehyde <-> 2 H+ + NADH + Phenylacetic acid  (cytosol)
   Genes: ABAYE1712

10. CAOPTT
   O2 + Phenethylamine <-> Hydrogen peroxide + Ammonium + Phenylacetaldehyde  (cytosol)
   Genes: tynA [ABAYE1710]

11. D Amino acid dehydrogenase  phe D
   FAD + H2O + D-phenylalanine -> FADH2 + Ammonium + Phenylpyruvate  (cytosol)

Genes: ABAYE0951, ABAYE3130, ABAYE3795, ABAYE0064, ABAYE1712, ABAYE3086, ABAYE1700, ABAYE2422, ABAYE2366, ABAYE0619, ABAYE0129, ABAYE0435, ABAYE2606, ABAYE2614, tynA, ABAYE0497, ABAYE0625, ABAYE1513, ABAYE1675, ABAYE1715, ABAYE2153, ABAYE2367, ABAYE2457, ABAYE2483, ABAYE3572, ABAYE3588, ABAYE3697

Subsystem: Phenylalanine metabolism